Sulfur metabolism in Streptococcus agalactiae BSU165
Subsystem of AGORA2 Streptococcus agalactiae BSU165, a genome-scale metabolic model of Streptococcus agalactiae BSU165, version 2.01. It holds 5 reactions and 11 genes.

1. S-Alkyl-L-cysteine S-oxide alkyl-sulfenate-lyase
   S-Alkyl-L-cysteine S-oxide <-> 2-aminoacrylic acid + Alkyl sulfenate  (cytosol)
   Genes: WP_000568321.1 or SAG0106_RS120740

2. thiol-containing-reductant:hydroperoxide oxidoreductase
   2 Aryl thiol + Hydroperoxide <-> Water + alcohol + Oxidized thiol-containing reductant (R-S-S-R)  (cytosol)
   Genes: WP_000060540.1

3. 2-mercaptoethanesulfonate,acetoacetate:NADP+ oxidoreductase
   Acetoacetate + Coenzyme M + Nicotinamide adenine dinucleotide phosphate <-> Carbon dioxide + Nicotinamide adenine dinucleotide phosphate - reduced + 2-(2-Oxopropylthio)ethanesulfonate  (cytosol)
   Genes: WP_000272353.1

4. Thioredoxin reductase (EC 1.8.1.9)
   proton + Nicotinamide adenine dinucleotide phosphate - reduced + Oxidized thioredoxin <-> Nicotinamide adenine dinucleotide phosphate + Reduced thioredoxin  (cytosol)
   Genes: SAG0106_RS114930 or SAG0106_RS121795
   MetaNetX MNXR84310

5. Thiosulfate thiol sulfurtransferase
   2 Reduced glutathione + thiosulfate(2-) <-> Oxidized glutathione + Hydrogen sulfide + Sulfite  (cytosol)
   Genes: WP_000173341.1 or SAG0106_RS112710 or WP_000863502.1 or WP_000638895.1 or WP_000639603.1
   MetaNetX MNXR84885

Genes: WP_000568321.1, SAG0106_RS120740, WP_000060540.1, WP_000272353.1, SAG0106_RS114930, SAG0106_RS121795, WP_000173341.1, SAG0106_RS112710, WP_000863502.1, WP_000638895.1, WP_000639603.1